A KEGG organism pathway
Organism: Yersinia pestis D182038 (Prokaryotes > Bacteria > Enterobacteria > Yersinia)
Projected from a reference pathway through KEGG orthologs, so not all of it need apply to this organism.

Reactions:
  5-Fluoromuconolactone => 2-Maleylacetate. 5-Fluoromuconolactone + H2O <=> 2-Maleylacetate + Hydrofluoric acid (R08120, EC 3.1.1.45). Catalysed by carboxymethylenebutenolidase: YPD8_3336.
  4-Fluoromuconolactone => 2-Maleylacetate. 4-Fluoromuconolactone + H2O <=> 2-Maleylacetate + Hydrofluoric acid (R08121, EC 3.1.1.45). Catalysed by carboxymethylenebutenolidase: YPD8_3336.

Name of this pathway: Fluorobenzoate degradation - Yersinia pestis D182038
KEGG pathway ypx00364
Class: Metabolism > Xenobiotics biodegradation and metabolism
